# Cardiolipin Biosynthesis CL(a-13:0/16:0/16:0/i-24:0) (SMP0234646)

Organism: Homo sapiens
Category: Metabolite Pathway / Metabolic

## Description
Cardiolipin (CL) is an important component of the inner mitochondrial membrane where it constitutes about 20% of the total lipid composition. It is essential for the optimal function of numerous enzymes that are involved in mitochondrial energy metabolism (Wikipedia). Cardiolipin biosynthesis occurs mainly in the mitochondria, but there also exists an alternative synthesis route for CDP-diacylglycerol that takes place in the endoplasmic reticulum. This second route may supplement this pathway. All membrane-localized enzymes are coloured dark green in the image. First, dihydroxyacetone phosphate (or glycerone phosphate) from glycolysis is used by the cytosolic enzyme glycerol-3-phosphate dehydrogenase [NAD(+)] to synthesize sn-glycerol 3-phosphate. Second, the mitochondrial outer membrane enzyme glycerol-3-phosphate acyltransferase esterifies an acyl-group to the sn-1 position of sn-glycerol 3-phosphate to form 1-acyl-sn-glycerol 3-phosphate (lysophosphatidic acid or LPA). Third, the enzyme 1-acyl-sn-glycerol-3-phosphate acyltransferase converts LPA into phosphatidic acid (PA or 1,2-diacyl-sn-glycerol 3-phosphate) by esterifying an acyl-group to the sn-2 position of the glycerol backbone. PA is then transferred to the inner mitochondrial membrane to continue cardiolipin synthesis. Fourth, magnesium-dependent phosphatidate cytidylyltransferase catalyzes the conversion of PA into CDP-diacylglycerol. Fifth, CDP-diacylglycerol--glycerol-3-phosphate 3-phosphatidyltransferase synthesizes phosphatidylglycerophosphate (PGP). Sixth, phosphatidylglycerophosphatase and protein-tyrosine phosphatase dephosphorylates PGP to form phosphatidylglycerol (PG). Last, cardiolipin synthase catalyzes the synthesis of cardiolipin by transferring a phosphatidyl group from a second CDP-diacylglycerol to PG. It requires a divalent metal cation cofactor.

## Reactions among these elements
1. Dihydroxyacetone phosphate + NADH => Glycerol 3-phosphate + NAD; catalyst: Glycerol-3-phosphate dehydrogenase [NAD(+)], cytoplasmic (GPD1)
2. Anteisotridecanoyl-CoA + Glycerol 3-phosphate => Coenzyme A + LysoPA(a-13:0/0:0); catalyst: Glycerol-3-phosphate acyltransferase (GPAM)

## Proteins
Glycerol-3-phosphate dehydrogenase [NAD(+)], cytoplasmic (GPD1, P21695); 1-Acyl-sn-glycerol-3-phosphate acyltransferase epsilon (AGPAT5, Q9NUQ2); Phosphatidate cytidylyltransferase 2 (CDS2, O95674); CDP-diacylglycerol--glycerol-3-phosphate 3-phosphatidyltransferase, mitochondrial (PGS1, Q32NB8); Phosphatidylglycerophosphatase and protein-tyrosine phosphatase 1 (PTPMT1, Q8WUK0); Cardiolipin synthase (CRLS1, Q9UJA2); Glycerol-3-phosphate acyltransferase

## Genes in the diagram
GPAM

## Metabolites
Anteisotridecanoyl-CoA; Coenzyme A; Cytidine monophosphate; Cytidine triphosphate; Dihydroxyacetone phosphate; Glycerol 3-phosphate; Hydrogen Ion; LysoPA(a-13:0/0:0); NAD; NADH; PG(16:0/16:0); Phosphate; Pyrophosphate; Water

## References
PMID 16678169, PMID 21173190, PMID 22409430, PMID 16460752, PMID 24549054, PMID 7772607, PMID 14702039, PMID 17974005